Path2Models BMID000000142758: C5-Branched dibasic acid metabolism
Organism: Streptococcus salivarius (strain 57.I)
5 reactions and 7 genes.
The model assigns no subsystems; reactions are grouped by the KEGG pathway of their KEGG reaction, so a group may be only a fragment of its pathway. Arrows are two-way because the pipeline did not curate directions.

1. R03898, EC 4.2.1.35
   H2O + citraconate(2-) <-> D-erythro-3-methylmalate(2-)  (intracellular)
   Genes: Ssal_01272 or Ssal_01273

2. (2R,3S)-3-methylmalate:NAD+ oxidoreductase, EC 1.1.1.85, 1.1.1.n5
   NADH(2-) + CO(2) + 2-oxobutanoate <-> D-erythro-3-methylmalate(2-) + NAD(+)  (intracellular)
   Genes: Ssal_01275

3. (R)-2-Methylmalate hydro-lyase, EC 4.2.1.35
   H2O + citraconate(2-) <-> D-citramalate(2-)  (intracellular)
   Genes: Ssal_01272 or Ssal_01273

4. pyruvate:pyruvate acetaldehydetransferase (decarboxylating), EC 2.2.1.6, 4.1.3.18
   H(+) + 2 pyruvate <-> CO(2) + 2-acetyllactate  (intracellular)
   Genes: Ssal_00132 or Ssal_00133 or Ssal_01037

5. 2-Acetolactate carboxy-lyase, EC 4.1.1.5
   H(+) + 2-acetyllactate <-> CO(2) + (R)-acetoin  (intracellular)
   Genes: Ssal_01038

Genes: Ssal_01272, Ssal_01273, Ssal_01275, Ssal_00132, Ssal_00133, Ssal_01037, Ssal_01038